A KEGG organism pathway
Organism: Chryseobacterium sp. IHB B 17019 (Prokaryotes > Bacteria > Bacteroidota > Chryseobacterium)
The steps and any description are KEGG's general ones. This genome's genes are matched to them by orthology.

[Reaction sequence 1]
(1) Pyruvate + Thiamin diphosphate => 2-(alpha-Hydroxyethyl)thiamine diphosphate. Pyruvate + Thiamin diphosphate <=> 2-(alpha-Hydroxyethyl)thiamine diphosphate + CO2 (R00014, EC 1.2.4.1). Catalysed by pyruvate dehydrogenase E1 component subunit alpha: ATE47_06655; pyruvate dehydrogenase E1 component subunit beta: ATE47_11670.
(2) 2-(alpha-Hydroxyethyl)thiamine diphosphate + Enzyme N6-(lipoyl)lysine <=> [Dihydrolipoyllysine-residue acetyltransferase] S-acetyldihydrolipoyllysine + Thiamin diphosphate (R03270, EC 1.2.4.1). Catalysed by pyruvate dehydrogenase E1 component subunit alpha: ATE47_06655; pyruvate dehydrogenase E1 component subunit beta: ATE47_11670.
(3) [Dihydrolipoyllysine-residue acetyltransferase] S-acetyldihydrolipoyllysine <=> Acetyl-CoA + Enzyme N6-(dihydrolipoyl)lysine. Acetyl-CoA + Enzyme N6-(dihydrolipoyl)lysine <=> CoA + [Dihydrolipoyllysine-residue acetyltransferase] S-acetyldihydrolipoyllysine (R02569, EC 2.3.1.12). Catalysed by pyruvate dehydrogenase E2 component (dihydrolipoyllysine-residue acetyltransferase): ATE47_06660.
* Alternative to steps 1-3: Pyruvate => Acetyl-CoA. Pyruvate + CoA + NAD+ <=> Acetyl-CoA + CO2 + NADH + H+ (R00209, EC 1.2.1.104). Catalysed by pyruvate dehydrogenase E1 component subunit alpha: ATE47_06655; pyruvate dehydrogenase E1 component subunit beta: ATE47_11670; dihydrolipoyl dehydrogenase: ATE47_08430, ATE47_09540; pyruvate dehydrogenase E2 component (dihydrolipoyllysine-residue acetyltransferase): ATE47_06660.
(4) Enzyme N6-(dihydrolipoyl)lysine <=> Enzyme N6-(lipoyl)lysine. Enzyme N6-(dihydrolipoyl)lysine + NAD+ <=> Enzyme N6-(lipoyl)lysine + NADH + H+ (R07618, EC 1.8.1.4). Catalysed by dihydrolipoyl dehydrogenase: ATE47_08430, ATE47_09540.

[Reaction sequence 2]
(1) Phosphoenolpyruvate + CO2 => Oxaloacetate. Orthophosphate + Oxaloacetate <=> H2O + Phosphoenolpyruvate + CO2 (R00345, EC 4.1.1.31). Catalysed by phosphoenolpyruvate carboxylase: ATE47_05245.
(2) Oxaloacetate <=> (S)-Malate. (S)-Malate + NAD+ <=> Oxaloacetate + NADH + H+ (R00342, EC 1.1.1.37). Catalysed by malate dehydrogenase: ATE47_10855.

[Further reactions]
* (S)-Malate <=> Pyruvate + CO2. (S)-Malate + NADP+ <=> Pyruvate + CO2 + NADPH + H+ (R00216, EC 1.1.1.40). Catalysed by malate dehydrogenase (oxaloacetate-decarboxylating)(NADP+): ATE47_14080.
* Phosphoenolpyruvate => Pyruvate. ATP + Pyruvate <=> ADP + Phosphoenolpyruvate (R00200, EC 2.7.1.40). Catalysed by pyruvate kinase: ATE47_13285.
* Acetate <=> Acetyl adenylate. ATP + Acetate <=> Diphosphate + Acetyl adenylate (R00316, EC 6.2.1.1). Catalysed by acetyl-CoA synthetase: ATE47_05385.
* Acetyl adenylate <=> Acetyl-CoA. Acetyl adenylate + CoA <=> AMP + Acetyl-CoA (R00236, EC 6.2.1.1). Catalysed by acetyl-CoA synthetase: ATE47_05385.
* Acetyl-CoA => Acetoacetyl-CoA. 2 Acetyl-CoA <=> CoA + Acetoacetyl-CoA (R00238, EC 2.3.1.9). Catalysed by acetyl-CoA C-acetyltransferase: ATE47_07930, ATE47_16005.
* Acetyl-CoA => Malonyl-CoA. ATP + Acetyl-CoA + HCO3- <=> ADP + Orthophosphate + Malonyl-CoA (R00742, EC 6.4.1.2). Catalysed by acetyl-CoA carboxylase, biotin carboxylase subunit: ATE47_13680; acetyl-CoA carboxylase carboxyl transferase subunit alpha: ATE47_13745; acetyl-CoA carboxylase carboxyl transferase subunit beta: ATE47_16745; acetyl-CoA carboxylase biotin carboxyl carrier protein: ATE47_13675.
* Oxaloacetate <=> Phosphoenolpyruvate. ATP + Oxaloacetate <=> ADP + Phosphoenolpyruvate + CO2 (R00341, EC 4.1.1.49). Catalysed by phosphoenolpyruvate carboxykinase (ATP): ATE47_15395.
* Phosphoenolpyruvate => Pyruvate. Nucleoside triphosphate + Pyruvate <=> NDP + Phosphoenolpyruvate (R02320, EC 2.7.1.40). Catalysed by pyruvate kinase: ATE47_13285.
* (S)-Malate <=> Fumarate. (S)-Malate <=> Fumarate + H2O (R01082, EC 4.2.1.2). Catalysed by fumarate hydratase, class I: ATE47_17915; fumarate hydratase, class II: fumC (ATE47_17910).
* (S)-Malate <=> Oxaloacetate. (S)-Malate + FAD <=> Oxaloacetate + FADH2 (R01257, EC 1.1.5.4). Catalysed by malate dehydrogenase (quinone): ATE47_00770.
* (S)-Lactate => Pyruvate. (S)-Lactate + 2 Ferricytochrome c <=> Pyruvate + 2 Ferrocytochrome c + 2 H+ (R00196, EC 1.1.2.3). Catalysed by L-lactate dehydrogenase (cytochrome): ATE47_05960.
* (R)-S-Lactoylglutathione => (R)-Lactate. (R)-S-Lactoylglutathione + H2O <=> Glutathione + (R)-Lactate (R01736, EC 3.1.2.6). Catalysed by hydroxyacylglutathione hydrolase: ATE47_12150.

[Compounds on the reference map, across all species]
Pyruvate; Acetyl-CoA; Acetate; Oxaloacetate; Succinate; Formate; Thiamin diphosphate; Phosphoenolpyruvate; Malonyl-CoA; Acetaldehyde; Fumarate; (S)-Malate; (S)-Lactate; Acetyl phosphate; (R)-Lactate; Acetoacetyl-CoA; (S)-Lactaldehyde; Ethanol; Methylglyoxal; (R)-Lactaldehyde; (R)-2-Hydroxybutane-1,2,4-tricarboxylate; (R)-2-Ethylmalate; alpha-Isopropylmalate; Acetylenedicarboxylate; (R)-S-Lactoylglutathione; 2-Hydroxyethylenedicarboxylate; 2-(alpha-Hydroxyethyl)thiamine diphosphate; Acetyl adenylate; 2-Propylmalate; Enzyme N6-(lipoyl)lysine; Enzyme N6-(dihydrolipoyl)lysine; [Dihydrolipoyllysine-residue acetyltransferase] S-acetyldihydrolipoyllysine

This pathway is Pyruvate metabolism - Chryseobacterium sp. IHB B 17019.
KEGG pathway cih00620
Class: Metabolism > Carbohydrate metabolism

[Modules complete in this genome]
* CAM (Crassulacean acid metabolism), dark (M00168)
* Pyruvate oxidation, pyruvate => acetyl-CoA (M00307)

[Related pathways]
* Glycolysis / Gluconeogenesis; Citrate cycle (TCA cycle); Fatty acid biosynthesis; Alanine, aspartate and glutamate metabolism; Glycine, serine and threonine metabolism; Valine, leucine and isoleucine biosynthesis; Lysine biosynthesis; Glyoxylate and dicarboxylate metabolism; Propanoate metabolism; Butanoate metabolism; Nicotinate and nicotinamide metabolism
